Model Exported from COBRA Toolbox (pwendering/COMMIT): Reactions with no subsystem (part 2 of 8)
Organism: an organism or community that the file does not name
1791 reactions and 842 genes.

207. MNXR102032_c
   H2O + UMP -> Uridine + Phosphate  (cytosol)
   Genes: Soil810|Soil810.peg.1551 or Soil810|Soil810.peg.2739

208. MNXR105161_c
   H2O + Uridine -> Uracil + D-Ribose  (cytosol)
   Genes: Soil810|Soil810.peg.4343

209. MNXR138258_c
   Deoxyuridine + Phosphate <-> Uracil + 2-Deoxy-D-ribose 1-phosphate  (cytosol)

210. MNXR138728_c
   Deoxyadenosine + Phosphate <-> Adenine + 2-Deoxy-D-ribose 1-phosphate  (cytosol)
   Genes: Soil810|Soil810.peg.2630

211. MNXR138729_c
   Deoxyguanosine + Phosphate <-> Guanine + 2-Deoxy-D-ribose 1-phosphate  (cytosol)
   Genes: Soil810|Soil810.peg.2630

212. MNXR138730_c
   Phosphate + Deoxyinosine <-> Hypoxanthine + 2-Deoxy-D-ribose 1-phosphate  (cytosol)
   Genes: Soil810|Soil810.peg.2630

213. MNXR138868_c
   Thymidine + Phosphate <-> Thymine + 2-Deoxy-D-ribose 1-phosphate  (cytosol)
   Genes: Soil810|Soil810.peg.4184

214. MNXR101425_c
   H+ + H2O + 5-Methylcytosine <-> Ammonium + Thymine  (cytosol)
   Genes: Soil810|Soil810.peg.238

215. MNXR104887_c
   Thymidine + Phosphate <-> Thymine + 2-deoxy-alpha-D-ribose 1-phosphate  (cytosol)
   Genes: Soil810|Soil810.peg.4184

216. MNXR103116_c
   2-deoxy-alpha-D-ribose 1-phosphate <-> 2-Deoxy-D-ribose 5-phosphate  (cytosol)
   Genes: Soil810|Soil810.peg.2629

217. MNXR97787_c
   2-Deoxy-D-ribose 5-phosphate -> Glyceraldehyde 3-phosphate + Acetaldehyde  (cytosol)
   Genes: Soil810|Soil810.peg.2627

218. MNXR97831_c
   H+ + Pyruvate + Glyceraldehyde 3-phosphate -> CO2 + 1-deoxy-D-xylulose 5-phosphate  (cytosol)
   Genes: Soil810|Soil810.peg.2087

219. MNXR97830_c
   H+ + NADPH + 1-deoxy-D-xylulose 5-phosphate -> 2-C-methyl-D-erythritol 4-phosphate + NADP+  (cytosol)
   Genes: Soil810|Soil810.peg.1656

220. MNXR96807_c
   H+ + 2-C-methyl-D-erythritol 4-phosphate + CTP -> Diphosphate + 4-(cytidine 5'-diphospho)-2-C-methyl-D-erythritol  (cytosol)
   Genes: Soil810|Soil810.peg.885

221. MNXR96558_c
   4-(cytidine 5'-diphospho)-2-C-methyl-D-erythritol + ATP -> H+ + 2-phospho-4-(cytidine 5'-diphospho)-2-C-methyl-D-erythritol + ADP  (cytosol)
   Genes: Soil810|Soil810.peg.766

222. MNXR101424_c
   2-phospho-4-(cytidine 5'-diphospho)-2-C-methyl-D-erythritol -> 2-C-methyl-D-erythritol 2,4-cyclodiphosphate + CMP  (cytosol)
   Genes: Soil810|Soil810.peg.887

223. MNXR101447_c
   H+ + 2-C-methyl-D-erythritol 2,4-cyclodiphosphate -> H2O + 1-hydroxy-2-methyl-2-(E)-butenyl 4-diphosphate  (cytosol)
   Genes: Soil810|Soil810.peg.1658

224. MNXR100874_c
   H+ + NADH + 1-hydroxy-2-methyl-2-(E)-butenyl 4-diphosphate -> H2O + NAD+ + Isopentenyl diphosphate  (cytosol)
   Genes: Soil810|Soil810.peg.1194 or Soil810|Soil810.peg.2496

225. MNXR97778_c
   Farnesyl diphosphate + 7 Isopentenyl diphosphate -> 7 Diphosphate + All trans Decaprenyl diphosphate  (cytosol)

226. MNXR105052_c
   All trans Decaprenyl diphosphate + Isopentenyl diphosphate -> Diphosphate + Undecaprenyl diphosphate  (cytosol)
   Genes: Soil810|Soil810.peg.1810

227. MNXR100796_c
   Isopentenyl diphosphate <-> Dimethylallyl diphosphate  (cytosol)
   Genes: Soil810|Soil810.peg.1382 or Soil810|Soil810.peg.3260

228. MNXR102153_c
   Farnesyl diphosphate + 5 Isopentenyl diphosphate -> 5 Diphosphate + All-trans-Octaprenyl diphosphate  (cytosol)
   Genes: Soil810|Soil810.peg.584

229. MNXR97408_c
   H+ + 1,4-Dihydroxy-2-naphthoate + All-trans-Octaprenyl diphosphate -> Diphosphate + CO2 + 2-Demethylmenaquinol 8  (cytosol)
   Genes: Soil810|Soil810.peg.556

230. MNXR99639_c
   2-Demethylmenaquinol 8 + Fumarate -> 2-Demethylmenaquinone 8 + Succinate  (cytosol)
   Genes: Soil810|Soil810.peg.4208 or Soil810|Soil810.peg.4209

231. MNXR100341_c
   2-Demethylmenaquinone 8 + Glycolate -> 2-Demethylmenaquinol 8 + Glyoxylate  (cytosol)
   Genes: Soil810|Soil810.peg.1093

232. MNXR95819_c
   2 S-Adenosyl-L-methionine + 2-Demethylmenaquinol 8 -> H+ + S-Adenosyl-L-homocysteine + Menaquinol 8  (cytosol)
   Genes: Soil810|Soil810.peg.568

233. MNXR97062_c
   S-Adenosyl-L-methionine + Cytosine <-> H+ + S-Adenosyl-L-homocysteine + 5-Methylcytosine  (cytosol)

234. MNXR110922_c
   S-Adenosyl-L-methionine + Uroporphyrinogen III <-> H+ + S-Adenosyl-L-homocysteine + Precorrin 1  (cytosol)
   Genes: Soil810|Soil810.peg.542 or Soil810|Soil810.peg.4424 or Soil810|Soil810.peg.4396 or Soil810|Soil810.peg.3642

235. MNXR110923_c
   S-Adenosyl-L-methionine + Precorrin 1 <-> S-Adenosyl-L-homocysteine + Dihydrosirohydrochlorin  (cytosol)
   Genes: Soil810|Soil810.peg.3642 or Soil810|Soil810.peg.4396 or Soil810|Soil810.peg.4424 or Soil810|Soil810.peg.542

236. MNXR95492_c
   S-Adenosyl-L-homocysteine + H2O <-> Homocysteine + Adenosine  (cytosol)
   Genes: Soil810|Soil810.peg.1361

237. MNXR106903_c
   Homocysteine + L-Serine <-> H2O + Cystathionine  (cytosol)
   Genes: Soil810|Soil810.peg.4403

238. MNXR107552_c
   H+ + Succinate + Cystathionine <-> L-Cysteine + O-Succinyl-L-homoserine  (cytosol)
   Genes: Soil810|Soil810.peg.1565

239. MNXR138195_c
   L-Cysteine -> L-Alanine + Sulfur  (cytosol)
   Genes: Soil810|Soil810.peg.1481

240. MNXR95687_c
   H2O + L-Alanine + NAD+ -> H+ + NADH + Ammonium + Pyruvate  (cytosol)
   Genes: Soil810|Soil810.peg.1633 or Soil810|Soil810.peg.2235

241. MNXR95271_c
   H+ + 2 Pyruvate -> (S)-2-Acetolactate + CO2  (cytosol)
   Genes: Soil810|Soil810.peg.1518 or (Soil810|Soil810.peg.1517 and Soil810|Soil810.peg.1518)

242. MNXR95883_c
   (S)-2-Acetolactate + Thiamine diphosphate <-> 2 2 Hydroxyethyl ThPP + Pyruvate  (cytosol)
   Genes: Soil810|Soil810.peg.1517 or Soil810|Soil810.peg.1518

243. MNXR102429_c
   Lipoamide C8H15NOS2 + 2 Hydroxyethyl ThPP <-> Thiamine diphosphate + S-Acetyldihydrolipoamide  (cytosol)
   Genes: Soil810|Soil810.peg.1848 or (Soil810|Soil810.peg.118 and Soil810|Soil810.peg.119)

244. MNXR102244_c
   H+ + 2-Oxoglutarate + Thiamine diphosphate -> CO2 + Succinate semialdehyde-thiamin diphosphate anion  (cytosol)
   Genes: Soil810|Soil810.peg.566

245. MNXR104371_c
   Isochorismate + Succinate semialdehyde-thiamin diphosphate anion -> Pyruvate + Thiamine diphosphate + 2-Succinyl-6-hydroxy-2,4-cyclohexadiene-1-carboxylate  (cytosol)
   Genes: Soil810|Soil810.peg.566

246. MNXR96100_c
   L-Alanine + Oxaloacetate <-> Pyruvate + L-Aspartate  (cytosol)
   Genes: Soil810|Soil810.peg.1092

247. MNXR97394_c
   Pyruvate + L-Aspartate 4-semialdehyde -> H+ + 2 H2O + 2,3-Dihydrodipicolinate  (cytosol)
   Genes: Soil810|Soil810.peg.1735

248. MNXR138232_c
   H+ + NADPH + 2,3-Dihydrodipicolinate -> NADP+ + 2,3,4,5-Tetrahydrodipicolinate  (cytosol)
   Genes: Soil810|Soil810.peg.1721

249. MNXR138858_c
   H2O + Succinyl-CoA + 2,3,4,5-Tetrahydrodipicolinate -> CoA + N-Succinyl-2-L-amino-6-oxoheptanedioate  (cytosol)
   Genes: Soil810|Soil810.peg.1240

250. MNXR104806_c
   CoA + N-Succinyl-2-L-amino-6-oxoheptanedioate -> H2O + tetrahydrodipicolinate + Succinyl-CoA  (cytosol)
   Genes: Soil810|Soil810.peg.1240

251. MNXR95864_c
   H2O + Acetyl-CoA + tetrahydrodipicolinate -> CoA + N Acetyl L 2 amino 6 oxopimelate C9H11NO6  (cytosol)
   Genes: Soil810|Soil810.peg.480

252. MNXR95434_c
   N Acetyl L 2 amino 6 oxopimelate C9H11NO6 + 2 L-Glutamate -> N-acetyl-L,L-2,6-diaminopimelate + 2-Oxoglutarate  (cytosol)
   Genes: Soil810|Soil810.peg.1617 or Soil810|Soil810.peg.3065

253. MNXR97140_c
   N-acetyl-L,L-2,6-diaminopimelate + H2O -> Acetate + LL-2,6-Diaminoheptanedioate  (cytosol)
   Genes: Soil810|Soil810.peg.4190

254. MNXR97007_c
   O-Acetyl-L-serine + Hydrogen sulfide <-> Acetate + L-Cysteine  (cytosol)
   Genes: Soil810|Soil810.peg.175

255. MNXR134353_c
   L-Cysteine + O Acetyl L homoserine C6H11NO4 <-> H+ + Acetate + Cystathionine  (cytosol)
   Genes: Soil810|Soil810.peg.1565

256. MNXR97007_c
   O-Acetyl-L-serine + hydrogen sulfide <-> H+ + Acetate + L-Cysteine  (cytosol)
   Genes: Soil810|Soil810.peg.175

257. MNXR106436_c
   CoA + Acetate + ATP <-> Acetyl-CoA + ADP + Phosphate  (cytosol)
   Genes: Soil810|Soil810.peg.2059

258. MNXR99416_c
   8 H+ + Acetyl-CoA + 3 Malonyl-CoA + 6 NADPH -> 4 CoA + 3 CO2 + 2 H2O + 6 NADP+ + Octanoate (n-C8:0)  (cytosol)
   Genes: Soil810|Soil810.peg.2382 or (Soil810|Soil810.peg.1077 and Soil810|Soil810.peg.2833)

259. MNXR99205_c
   CoA + ATP + Octanoate (n-C8:0) -> Diphosphate + AMP + Octanoyl-CoA (n-C8:0CoA)  (cytosol)
   Genes: Soil810|Soil810.peg.2022

260. MNXR95304_c
   FAD + Octanoyl-CoA (n-C8:0CoA) <-> FADH2 + Trans-Oct-2-enoyl-CoA  (cytosol)
   Genes: Soil810|Soil810.peg.1270 or Soil810|Soil810.peg.130 or Soil810|Soil810.peg.131 or Soil810|Soil810.peg.149 or Soil810|Soil810.peg.2119 or Soil810|Soil810.peg.3928

261. MNXR95310_c
   H+ + NADH + Trans-Oct-2-enoyl-CoA -> Octanoyl-CoA (n-C8:0CoA) + NAD+  (cytosol)
   Genes: Soil810|Soil810.peg.131

262. MNXR99140_c
   H2O + Octanoyl-CoA (n-C8:0CoA) -> H+ + CoA + Octanoate (n-C8:0)  (cytosol)
   Genes: Soil810|Soil810.peg.2804

263. MNXR117687_c
   Octanoyl-CoA (n-C8:0CoA) + O2 -> Hydrogen peroxide + Trans-Oct-2-enoyl-CoA  (cytosol)
   Genes: Soil810|Soil810.peg.2203

264. MNXR118568_c
   H+ + Octanoyl-CoA (n-C8:0CoA) + an oxidized electron-transfer flavoprotein <-> Trans-Oct-2-enoyl-CoA + a reduced electron-transfer flavoprotein  (cytosol)
   Genes: Soil810|Soil810.peg.2203 or Soil810|Soil810.peg.2794 or Soil810|Soil810.peg.3929

265. MNXR115026_c
   H+ + 2-Methylbutanoyl-CoA + an oxidized electron-transfer flavoprotein <-> Trans-2-Methylbut-2-enoyl-CoA + a reduced electron-transfer flavoprotein  (cytosol)
   Genes: Soil810|Soil810.peg.2645

266. MNXR118595_c
   H+ + Hexanoyl CoA + an oxidized electron-transfer flavoprotein <-> Trans-Hex-2-enoyl-CoA + a reduced electron-transfer flavoprotein  (cytosol)
   Genes: Soil810|Soil810.peg.2203 or Soil810|Soil810.peg.1270 or Soil810|Soil810.peg.2679 or Soil810|Soil810.peg.2645 or Soil810|Soil810.peg.940 or Soil810|Soil810.peg.2794 or Soil810|Soil810.peg.3929

267. MNXR116210_c
   H+ + cyclohexane-1-carbonyl-CoA + an oxidized electron-transfer flavoprotein <-> cyclohex-1-ene-1-carbonyl-CoA + a reduced electron-transfer flavoprotein  (cytosol)
   Genes: Soil810|Soil810.peg.1270 or Soil810|Soil810.peg.2679 or Soil810|Soil810.peg.2645 or Soil810|Soil810.peg.940 or Soil810|Soil810.peg.2794 or Soil810|Soil810.peg.3928

268. MNXR113928_c
   cyclohexane-1-carbonyl-CoA + Electron-transferring flavoprotein <-> cyclohex-1-ene-1-carbonyl-CoA + Reduced electron-transferring flavoprotein  (cytosol)
   Genes: Soil810|Soil810.peg.2679 or Soil810|Soil810.peg.2645 or Soil810|Soil810.peg.940

269. MNXR139277_c
   Propanoyl-CoA + Electron-transferring flavoprotein <-> Acrylyl CoA + Reduced electron-transferring flavoprotein  (cytosol)
   Genes: Soil810|Soil810.peg.3929

270. MNXR139384_c
   (R)-benzylsuccinyl-CoA + 2 Electron-transferring flavoprotein <-> E-Phenylitaconyl-CoA + 2 Reduced electron-transferring flavoprotein  (cytosol)
   Genes: Soil810|Soil810.peg.3928

271. MNXR112725_c
   (2S)-Methylsuccinyl-CoA + Electron-transferring flavoprotein <-> 2-methylfumaryl-CoA + Reduced electron-transferring flavoprotein  (cytosol)
   Genes: Soil810|Soil810.peg.1270

272. MNXR113456_c
   Glutaryl-CoA + Electron-transferring flavoprotein <-> (E)-glutaconyl-CoA + Reduced electron-transferring flavoprotein  (cytosol)
   Genes: Soil810|Soil810.peg.1270 or Soil810|Soil810.peg.2679 or Soil810|Soil810.peg.2645 or Soil810|Soil810.peg.940 or Soil810|Soil810.peg.2794

273. MNXR107899_c
   H+ + (E)-glutaconyl-CoA -> CO2 + Crotonoyl-CoA  (cytosol)
   Genes: Soil810|Soil810.peg.2646

274. MNXR97883_c
   (S)-3-Hydroxybutanoyl-CoA <-> H2O + Crotonoyl-CoA  (cytosol)
   Genes: Soil810|Soil810.peg.1246 or Soil810|Soil810.peg.1474 or Soil810|Soil810.peg.2104 or Soil810|Soil810.peg.2398

275. MNXR95302_c
   Crotonoyl-CoA + FADH2 -> H+ + Butanoyl-CoA + FAD  (cytosol)
   Genes: Soil810|Soil810.peg.2645

276. MNXR100777_c
   Butanoyl-CoA <-> Isobutyryl-CoA  (cytosol)
   Genes: Soil810|Soil810.peg.4195 and Soil810|Soil810.peg.4298

277. MNXR95362_c
   O2 + 2 Isobutyryl-CoA -> 2 H2O + 2 2-Methylprop-2-enoyl-CoA  (cytosol)
   Genes: Soil810|Soil810.peg.2645

278. MNXR138263_c
   H2O + 2-Methylprop-2-enoyl-CoA -> (S)-3-Hydroxyisobutyryl-CoA  (cytosol)

279. MNXR137943_c
   H2O + (S)-3-Hydroxyisobutyryl-CoA -> H+ + CoA + 3-Hydroxy-2-methylpropanoate  (cytosol)

280. MNXR100633_c
   3-Hydroxy-2-methylpropanoate + NAD+ -> H+ + NADH + (S)-Methylmalonate semialdehyde  (cytosol)

281. MNXR101666_c
   CoA + NAD+ + (S)-Methylmalonate semialdehyde -> NADH + CO2 + Propanoyl-CoA  (cytosol)
   Genes: Soil810|Soil810.peg.2333

282. MNXR138584_c
   H2O + Oxaloacetate + Propanoyl-CoA -> H+ + CoA + 2-Methylcitrate  (cytosol)
   Genes: Soil810|Soil810.peg.3992

283. MNXR138012_c
   2-Methylcitrate <-> Methylisocitrate  (cytosol)

284. MNXR138582_c
   Methylisocitrate <-> Pyruvate + Succinate  (cytosol)

285. MNXR101040_c
   L-Lactate + NAD+ <-> H+ + NADH + Pyruvate  (cytosol)
   Genes: Soil810|Soil810.peg.4043

286. MNXR102391_c
   Pyruvate + ATP + Bicarbonate -> H+ + Oxaloacetate + ADP + Phosphate  (cytosol)
   Genes: Soil810|Soil810.peg.2069 or Soil810|Soil810.peg.2726 or Soil810|Soil810.peg.3800

287. MNXR96079_c
   2-Oxoglutarate + L-Aspartate <-> Oxaloacetate + L-Glutamate  (cytosol)
   Genes: Soil810|Soil810.peg.275 or Soil810|Soil810.peg.3065 or Soil810|Soil810.peg.3160 or Soil810|Soil810.peg.4055

288. MNXR101439_c
   NAD+ + L-Malate <-> H+ + NADH + Oxaloacetate  (cytosol)
   Genes: Soil810|Soil810.peg.4043 or Soil810|Soil810.peg.4254

289. MNXR102487_c
   Oxaloacetate + GTP -> CO2 + GDP + Phosphoenolpyruvate  (cytosol)
   Genes: Soil810|Soil810.peg.184

290. MNXR95297_c
   H2O + N-Acetyl-D-mannosamine + Phosphoenolpyruvate -> N-Acetylneuraminate + Phosphate  (cytosol)
   Genes: Soil810|Soil810.peg.2670

291. MNXR95296_c
   N-Acetylneuraminate -> Pyruvate + N-Acetyl-D-mannosamine  (cytosol)

292. MNXR102425_c
   CoA + Pyruvate + NAD+ -> NADH + CO2 + Acetyl-CoA  (cytosol)
   Genes: Soil810|Soil810.peg.120 or Soil810|Soil810.peg.2102 or (Soil810|Soil810.peg.1848 and Soil810|Soil810.peg.1974) or (Soil810|Soil810.peg.1715 and Soil810|Soil810.peg.1848 and Soil810|Soil810.peg.1974)

293. MNXR138455_c
   Acetyl-CoA + D-Glucosamine 1-phosphate -> H+ + CoA + N-Acetyl-D-glucosamine 1-phosphate  (cytosol)
   Genes: Soil810|Soil810.peg.775

294. MNXR137995_c
   N-Acetyl-D-glucosamine 6-phosphate <-> N-Acetyl-D-glucosamine 1-phosphate  (cytosol)
   Genes: Soil810|Soil810.peg.1178

295. MNXR138899_c
   H+ + UTP + N-Acetyl-D-glucosamine 1-phosphate -> Diphosphate + UDP-N-acetyl-D-glucosamine  (cytosol)
   Genes: Soil810|Soil810.peg.775

296. MNXR105025_c
   H2O + UDP-N-acetyl-D-glucosamine -> H+ + UDP + N-Acetyl-D-mannosamine  (cytosol)
   Genes: Soil810|Soil810.peg.2671

297. MNXR95805_c
   N-Acetyl-D-mannosamine + ATP -> H+ + N-Acetyl-D-mannosamine 6-phosphate + ADP  (cytosol)

298. MNXR95804_c
   N-Acetyl-D-mannosamine 6-phosphate <-> N-Acetyl-D-glucosamine 6-phosphate  (cytosol)

299. MNXR95528_c
   H2O + N-Acetyl-D-glucosamine 6-phosphate -> Acetate + D-Glucosamine 6-phosphate  (cytosol)
   Genes: Soil810|Soil810.peg.955

300. MNXR106854_c
   Butanoyl-CoA + Acetate <-> Acetyl-CoA + butanoate  (cytosol)
   Genes: Soil810|Soil810.peg.2689

301. MNXR100911_c
   23 H+ + Acetyl-CoA + 8 Malonyl-CoA + 16 NADPH -> 9 CoA + 8 CO2 + 7 H2O + Octadecanoate (n-C18:0) + 16 NADP+  (cytosol)
   Genes: Soil810|Soil810.peg.1841 or Soil810|Soil810.peg.3931 or (Soil810|Soil810.peg.3931 and Soil810|Soil810.peg.685)

302. MNXR94762_c
   Octadecanoate (n-C18:0) + ATP + 2-Acyl-sn-glycero-3-phosphoethanolamine (n-C18:0) -> Diphosphate + AMP + Phosphatidylethanolamine (dioctadecanoyl, n-C18:0)  (cytosol)
   Genes: Soil810|Soil810.peg.2361

303. MNXR102979_c
   H2O + Phosphatidylethanolamine (dioctadecanoyl, n-C18:0) -> H+ + Octadecanoate (n-C18:0) + 2-Acyl-sn-glycero-3-phosphoethanolamine (n-C18:0)  (cytosol)

304. MNXR94776_c
   2-Acyl-sn-glycero-3-phosphoglycerol (n-C18:0) + Octadecanoate (n-C18:0) + ATP -> Diphosphate + AMP + Phosphatidylglycerol (dioctadecanoyl, n-C18:0)  (cytosol)
   Genes: Soil810|Soil810.peg.2361

305. MNXR99259_c
   9 CoA + 8 H2O + Octadecanoate (n-C18:0) + ATP + 8 FAD + 8 NAD+ -> 8 H+ + 8 NADH + Diphosphate + AMP + 9 Acetyl-CoA + 8 FADH2  (cytosol)
   Genes: (Soil810|Soil810.peg.1279 and Soil810|Soil810.peg.1448 and Soil810|Soil810.peg.1457) or (Soil810|Soil810.peg.2104 and Soil810|Soil810.peg.2105 and Soil810|Soil810.peg.4312)

306. MNXR100913_c
   H+ + Malonyl-[acyl-carrier protein] + Acetyl-CoA -> CoA + Acetoacetyl-ACP + CO2  (cytosol)
   Genes: Soil810|Soil810.peg.1671 or Soil810|Soil810.peg.1841 or Soil810|Soil810.peg.3263

307. MNXR96373_c
   11 H+ + Acetoacetyl-ACP + 3 Malonyl-[acyl-carrier protein] + 8 NADPH -> 3 CO2 + 4 H2O + 8 NADP+ + 3 Acyl carrier protein + Decanoyl-ACP (n-C10:0ACP)  (cytosol)
   Genes: Soil810|Soil810.peg.1283 or (Soil810|Soil810.peg.1283 and Soil810|Soil810.peg.1532)

308. MNXR99388_c
   3 H+ + Malonyl-[acyl-carrier protein] + 2 NADPH + Decanoyl-ACP (n-C10:0ACP) -> CO2 + H2O + 2 NADP+ + Dodecanoyl-ACP (n-C12:0ACP) + Acyl carrier protein  (cytosol)
   Genes: Soil810|Soil810.peg.1283 or (Soil810|Soil810.peg.1283 and Soil810|Soil810.peg.1532)

309. MNXR99087_c
   H2O + Dodecanoyl-ACP (n-C12:0ACP) -> H+ + Dodecanoate (n-C12:0) + Acyl carrier protein  (cytosol)
   Genes: Soil810|Soil810.peg.1077

310. MNXR94757_c
   Dodecanoate (n-C12:0) + ATP + 2-Acyl-sn-glycero-3-phosphoethanolamine (n-C12:0) -> Diphosphate + AMP + Phosphatidylethanolamine (didodecanoyl, n-C12:0)  (cytosol)
   Genes: Soil810|Soil810.peg.2361

311. MNXR94771_c
   Dodecanoate (n-C12:0) + ATP + 2-Acyl-sn-glycero-3-phosphoglycerol (n-C12:0) -> Diphosphate + AMP + Phosphatidylglycerol (didodecanoyl, n-C12:0)  (cytosol)
   Genes: Soil810|Soil810.peg.2361

312. MNXR99390_c
   3 H+ + Dodecanoate (n-C12:0) + Malonyl-CoA + 2 NADPH -> CoA + CO2 + Tetradecanoate (n-C14:0) + H2O + 2 NADP+  (cytosol)
   Genes: Soil810|Soil810.peg.1843 or Soil810|Soil810.peg.2382 or (Soil810|Soil810.peg.1077 and Soil810|Soil810.peg.2833)

313. MNXR99245_c
   7 CoA + Tetradecanoate (n-C14:0) + 6 H2O + ATP + 6 FAD + 6 NAD+ -> 6 H+ + 6 NADH + Diphosphate + AMP + 7 Acetyl-CoA + 6 FADH2  (cytosol)
   Genes: (Soil810|Soil810.peg.1279 and Soil810|Soil810.peg.1448 and Soil810|Soil810.peg.1457) or (Soil810|Soil810.peg.2104 and Soil810|Soil810.peg.2105 and Soil810|Soil810.peg.4312)

314. MNXR100915_c
   22 H+ + Acetyl-CoA + 8 Malonyl-CoA + 15 NADPH -> 9 CoA + 8 CO2 + 7 H2O + Octadecenoate (n-C18:1) + 15 NADP+  (cytosol)
   Genes: Soil810|Soil810.peg.1841 or Soil810|Soil810.peg.3931 or (Soil810|Soil810.peg.3931 and Soil810|Soil810.peg.685)

315. MNXR94763_c
   ATP + Octadecenoate (n-C18:1) + 2-Acyl-sn-glycero-3-phosphoethanolamine (n-C18:1) -> Diphosphate + AMP + Phosphatidylethanolamine (dioctadec-11-enoyl, n-C18:1)  (cytosol)
   Genes: Soil810|Soil810.peg.2361

316. MNXR94777_c
   ATP + Octadecenoate (n-C18:1) + 2-Acyl-sn-glycero-3-phosphoglycerol (n-C18:1) -> Diphosphate + AMP + Phosphatidylglycerol (dioctadec-11-enoyl, n-C18:1)  (cytosol)
   Genes: Soil810|Soil810.peg.2361

317. MNXR99168_c
   CoA + ATP + Octadecenoate (n-C18:1) -> Diphosphate + AMP + Octadecenoyl-CoA (n-C18:1CoA)  (cytosol)
   Genes: Soil810|Soil810.peg.1487 or Soil810|Soil810.peg.214 or Soil810|Soil810.peg.4312

318. MNXR96942_c
   Octadecenoyl-CoA (n-C18:1CoA) <-> Trans-Octadec-2-enoyl-CoA  (cytosol)
   Genes: Soil810|Soil810.peg.1246 or Soil810|Soil810.peg.1474 or Soil810|Soil810.peg.2104 or Soil810|Soil810.peg.2398

319. MNXR95317_c
   Stearoyl-CoA (n-C18:0CoA) + FAD <-> FADH2 + Trans-Octadec-2-enoyl-CoA  (cytosol)
   Genes: Soil810|Soil810.peg.1270 or Soil810|Soil810.peg.130 or Soil810|Soil810.peg.131 or Soil810|Soil810.peg.149 or Soil810|Soil810.peg.2119 or Soil810|Soil810.peg.3928

320. MNXR97893_c
   (S)-3-Hydroxyoctadecanoyl-CoA <-> H2O + Trans-Octadec-2-enoyl-CoA  (cytosol)
   Genes: Soil810|Soil810.peg.1246 or Soil810|Soil810.peg.1474 or Soil810|Soil810.peg.2104 or Soil810|Soil810.peg.2398

321. MNXR99134_c
   Octadecenoyl-CoA (n-C18:1CoA) + H2O -> H+ + CoA + Octadecenoate (n-C18:1)  (cytosol)
   Genes: Soil810|Soil810.peg.2804

322. MNXR99246_c
   9 CoA + 8 H2O + ATP + Octadecenoate (n-C18:1) + 7 FAD + 8 NAD+ -> 8 H+ + 8 NADH + Diphosphate + AMP + 9 Acetyl-CoA + 7 FADH2  (cytosol)
   Genes: Soil810|Soil810.peg.1279 and Soil810|Soil810.peg.1448 and Soil810|Soil810.peg.1457

323. MNXR100917_c
   17 H+ + Acetyl-CoA + 6 Malonyl-CoA + 12 NADPH -> 7 CoA + 6 CO2 + Tetradecanoate (n-C14:0) + 5 H2O + 12 NADP+  (cytosol)
   Genes: Soil810|Soil810.peg.1841 or Soil810|Soil810.peg.3931 or (Soil810|Soil810.peg.3931 and Soil810|Soil810.peg.685)

324. MNXR99396_c
   3 H+ + Tetradecanoate (n-C14:0) + Malonyl-CoA + 2 NADPH -> Hexadecanoate (n-C16:0) + CoA + CO2 + H2O + 2 NADP+  (cytosol)
   Genes: Soil810|Soil810.peg.2382 or (Soil810|Soil810.peg.1077 and Soil810|Soil810.peg.2833)

325. MNXR99402_c
   3 H+ + Hexadecanoate (n-C16:0) + Malonyl-CoA + 2 NADPH -> CoA + CO2 + H2O + Octadecanoate (n-C18:0) + 2 NADP+  (cytosol)
   Genes: Soil810|Soil810.peg.2382 or (Soil810|Soil810.peg.1077 and Soil810|Soil810.peg.2833)

326. MNXR101146_c
   H2O + 1-octadecanoyl-sn-glycerol 3-phosphate <-> H+ + Octadecanoate (n-C18:0) + Glycerol 3-phosphate  (cytosol)
   Genes: Soil810|Soil810.peg.3275

327. MNXR99164_c
   CoA + Octadecanoate (n-C18:0) + ATP -> Diphosphate + AMP + Stearoyl-CoA (n-C18:0CoA)  (cytosol)
   Genes: Soil810|Soil810.peg.2022

328. MNXR99133_c
   H2O + Stearoyl-CoA (n-C18:0CoA) -> H+ + CoA + Octadecanoate (n-C18:0)  (cytosol)
   Genes: Soil810|Soil810.peg.2804

329. MNXR136209_c
   H+ + Stearoyl-CoA (n-C18:0CoA) + 1-octadecanoyl-sn-glycerol 3-phosphate -> CoA + 1,2-dioctadecanoyl-sn-glycerol 3-phosphate  (cytosol)
   Genes: Soil810|Soil810.peg.273 or Soil810|Soil810.peg.2243 or Soil810|Soil810.peg.1563 or Soil810|Soil810.peg.2028 or Soil810|Soil810.peg.376 or Soil810|Soil810.peg.2845

330. MNXR127022_c
   Stearoyl-CoA (n-C18:0CoA) + Glycerol 3-phosphate -> CoA + 1-octadecanoyl-sn-glycerol 3-phosphate  (cytosol)
   Genes: Soil810|Soil810.peg.2879

331. MNXR95870_c
   Tetradecanoyl-phosphate (n-C14:0) + Glycerol 3-phosphate -> H+ + 1-tetradecanoyl-sn-glycerol 3-phosphate + Phosphate  (cytosol)
   Genes: Soil810|Soil810.peg.2879

332. MNXR120588_c
   H+ + 1-tetradecanoyl-sn-glycerol 3-phosphate + Myristoyl ACP -> 1,2-ditetradecanoyl-sn-glycerol 3-phosphate + Acyl carrier protein  (cytosol)
   Genes: Soil810|Soil810.peg.2845 or Soil810|Soil810.peg.376 or Soil810|Soil810.peg.2028 or Soil810|Soil810.peg.2243 or Soil810|Soil810.peg.1563 or Soil810|Soil810.peg.273

333. MNXR101421_c
   Malonyl-CoA + Acyl carrier protein -> CoA + Malonyl-[acyl-carrier protein]  (cytosol)
   Genes: Soil810|Soil810.peg.1844

334. MNXR96378_c
   14 H+ + Acetoacetyl-ACP + 4 Malonyl-[acyl-carrier protein] + 10 NADPH -> 4 CO2 + 5 H2O + 10 NADP+ + Dodecanoyl-ACP (n-C12:0ACP) + 4 Acyl carrier protein  (cytosol)
   Genes: Soil810|Soil810.peg.2206 or (Soil810|Soil810.peg.1841 and Soil810|Soil810.peg.2206)

335. MNXR99392_c
   3 H+ + Malonyl-[acyl-carrier protein] + 2 NADPH + Dodecanoyl-ACP (n-C12:0ACP) -> CO2 + H2O + 2 NADP+ + Myristoyl-ACP (n-C14:0ACP) + Acyl carrier protein  (cytosol)
   Genes: Soil810|Soil810.peg.1283 or (Soil810|Soil810.peg.1283 and Soil810|Soil810.peg.1532)

336. MNXR95396_c
   H+ + Myristoyl-ACP (n-C14:0ACP) + Phosphate -> Tetradecanoyl-phosphate (n-C14:0) + Acyl carrier protein  (cytosol)

337. MNXR95877_c
   Tetradecanoyl-phosphate (n-C14:0) + H2O -> 2 H+ + Tetradecanoate (n-C14:0) + Phosphate  (cytosol)
   Genes: Soil810|Soil810.peg.1588

338. MNXR99400_c
   4 H+ + Tetradecanoate (n-C14:0) + O2 + Malonyl-CoA + 3 NADPH -> CoA + CO2 + 3 H2O + 3 NADP+ + Hexadecenoate (n-C16:1)  (cytosol)
   Genes: Soil810|Soil810.peg.2382

339. MNXR99156_c
   CoA + ATP + Hexadecenoate (n-C16:1) -> Diphosphate + AMP + Hexadecenoyl-CoA (n-C16:1CoA)  (cytosol)
   Genes: Soil810|Soil810.peg.1487 or Soil810|Soil810.peg.214 or Soil810|Soil810.peg.4312

340. MNXR99247_c
   8 CoA + 7 H2O + ATP + 6 FAD + 7 NAD+ + Hexadecenoate (n-C16:1) -> 7 H+ + 7 NADH + Diphosphate + AMP + 8 Acetyl-CoA + 6 FADH2  (cytosol)
   Genes: Soil810|Soil810.peg.1279 and Soil810|Soil810.peg.1448 and Soil810|Soil810.peg.1457

341. MNXR100923_c
   19 H+ + Acetyl-CoA + 7 Malonyl-CoA + 13 NADPH -> 8 CoA + 7 CO2 + 6 H2O + 13 NADP+ + Hexadecenoate (n-C16:1)  (cytosol)
   Genes: Soil810|Soil810.peg.1841 or Soil810|Soil810.peg.3931 or (Soil810|Soil810.peg.3931 and Soil810|Soil810.peg.685)

342. MNXR100924_c
   20 H+ + Acetyl-CoA + 7 Malonyl-CoA + 14 NADPH -> Hexadecanoate (n-C16:0) + 8 CoA + 7 CO2 + 6 H2O + 14 NADP+  (cytosol)
   Genes: Soil810|Soil810.peg.1841 or Soil810|Soil810.peg.3931 or (Soil810|Soil810.peg.3931 and Soil810|Soil810.peg.685)

343. MNXR99406_c
   4 H+ + Hexadecanoate (n-C16:0) + O2 + Malonyl-CoA + 3 NADPH -> CoA + CO2 + 3 H2O + Octadecenoate (n-C18:1) + 3 NADP+  (cytosol)
   Genes: Soil810|Soil810.peg.2382

344. MNXR102430_c
   CoA + S-Acetyldihydrolipoamide <-> Dihydrolipoamide C8H17NOS2 + Acetyl-CoA  (cytosol)

345. MNXR100066_c
   Dihydrolipoamide C8H17NOS2 + NAD+ -> H+ + NADH + Lipoamide C8H15NOS2  (cytosol)
   Genes: Soil810|Soil810.peg.1715 or (Soil810|Soil810.peg.2633 and Soil810|Soil810.peg.28)

346. MNXR95657_c
   H+ + Lipoamide C8H15NOS2 + 2-Oxoglutarate <-> CO2 + S Succinyldihydrolipoamide C12H20NO4S2  (cytosol)

347. MNXR95656_c
   CoA + S Succinyldihydrolipoamide C12H20NO4S2 -> Dihydrolipoamide C8H17NOS2 + Succinyl-CoA  (cytosol)
   Genes: Soil810|Soil810.peg.1974

348. MNXR142209_c
   Dihydrolipoamide C8H17NOS2 + Isovaleryl-CoA <-> CoA + S 3 Methylbutanoyl dihydrolipoamide E  (cytosol)
   Genes: Soil810|Soil810.peg.1974

349. MNXR107132_c
   4-Methyl-2-oxopentanoate + Enzyme N6-(lipoyl)lysine <-> CO2 + S 3 Methylbutanoyl dihydrolipoamide E  (cytosol)
   Genes: Soil810|Soil810.peg.118 or Soil810|Soil810.peg.119

350. MNXR108654_c
   Isovaleryl-CoA + Enzyme N6-(dihydrolipoyl)lysine <-> CoA + S 3 Methylbutanoyl dihydrolipoamide E  (cytosol)
   Genes: Soil810|Soil810.peg.1974

351. MNXR135216_c
   Dihydrolipoamide C8H17NOS2 + 2-Methylbutanoyl-CoA <-> CoA + S 2 Methylbutanoyl dihydrolipoamide E  (cytosol)
   Genes: Soil810|Soil810.peg.1974

352. MNXR108002_c
   (S)-2-Methylbutanoyl-CoA + Enzyme N6-(dihydrolipoyl)lysine <-> CoA + S 2 Methylbutanoyl dihydrolipoamide E  (cytosol)
   Genes: Soil810|Soil810.peg.1974

353. MNXR108745_c
   (S)-3-Methyl-2-oxopentanoate + Enzyme N6-(lipoyl)lysine <-> CO2 + S 2 Methylbutanoyl dihydrolipoamide E  (cytosol)
   Genes: Soil810|Soil810.peg.118 or Soil810|Soil810.peg.119

354. MNXR94940_c
   3-Oxoadipate + Succinyl-CoA -> 3-Oxoadipyl-CoA + Succinate  (cytosol)
   Genes: Soil810|Soil810.peg.711

355. MNXR94967_c
   CoA + 3-Oxoadipyl-CoA -> Acetyl-CoA + Succinyl-CoA  (cytosol)
   Genes: Soil810|Soil810.peg.712

356. MNXR103319_c
   Acetyl-CoA + Phosphate <-> CoA + Acetyl phosphate  (cytosol)
   Genes: Soil810|Soil810.peg.734

357. MNXR104275_c
   Acetyl-CoA + L-Serine -> CoA + O-Acetyl-L-serine  (cytosol)
   Genes: Soil810|Soil810.peg.176

358. MNXR95636_c
   Thiosulfate + O-Acetyl-L-serine + Reduced thioredoxin -> H+ + Sulfite + Oxidized thioredoxin + Acetate + L-Cysteine  (cytosol)
   Genes: Soil810|Soil810.peg.175

359. MNXR104653_c
   8 H+ + Sulfite + 6 Reduced ferredoxin -> 3 H2O + Hydrogen sulfide + 6 Oxidized ferredoxin  (cytosol)

360. MNXR99642_c
   NADP+ + Reduced ferredoxin <-> H+ + NADPH + Oxidized ferredoxin  (cytosol)
   Genes: Soil810|Soil810.peg.593 and Soil810|Soil810.peg.594

361. MNXR102196_c
   H+ + CoA + 2-Oxoglutarate + Oxidized ferredoxin -> CO2 + Succinyl-CoA + Reduced ferredoxin  (cytosol)

362. MNXR101913_c
   2 H+ + Nitrate + 2 Reduced ferredoxin -> Nitrite + H2O + 2 Oxidized ferredoxin  (cytosol)
   Genes: Soil810|Soil810.peg.1891

363. MNXR106691_c
   Nitrite + H2O + 2 an oxidized unknown electron carrier <-> Nitrate + Reduced acceptor  (cytosol)
   Genes: Soil810|Soil810.peg.1891 or Soil810|Soil810.peg.4389 or Soil810|Soil810.peg.4390 or Soil810|Soil810.peg.1932 or Soil810|Soil810.peg.1931 or Soil810|Soil810.peg.1929

364. MNXR123174_c
   Nitrate + 2 a menaquinol -> Nitrite + 2 a menaquinone + H2O  (cytosol)
   Genes: Soil810|Soil810.peg.1931 or Soil810|Soil810.peg.1932

365. MNXR139024_c
   Nitrite + H2O + 2 Ferricytochrome c C42H52FeN8O6S2 <-> 2 H+ + Nitrate + 4 Ferrocytochrome C  (cytosol)
   Genes: Soil810|Soil810.peg.1891 or Soil810|Soil810.peg.4389 or Soil810|Soil810.peg.1932 or Soil810|Soil810.peg.1931 or Soil810|Soil810.peg.1929

366. MNXR123388_c
   Ubiquinol + Nitrate -> Nitrite + Ubiquinone + H2O  (cytosol)
   Genes: Soil810|Soil810.peg.1932

367. MNXR139707_c
   Nitrate + Hydroquinone (C15603) <-> Nitrite + H2O + a quinone  (cytosol)
   Genes: Soil810|Soil810.peg.1932 or Soil810|Soil810.peg.1931 or Soil810|Soil810.peg.1929

368. MNXR139852_c
   Carbon monoxide + H2O + a quinone <-> CO2 + Hydroquinone (C15603)  (cytosol)
   Genes: Soil810|Soil810.peg.3752 or Soil810|Soil810.peg.4268 or Soil810|Soil810.peg.3751 or Soil810|Soil810.peg.4267 or Soil810|Soil810.peg.3753 or Soil810|Soil810.peg.4266

369. R12217_c
   (S)-2-hydroxyglutarate + a quinone <-> 2-Oxoglutarate + Hydroquinone (C15603)  (cytosol)
   Genes: Soil810|Soil810.peg.2276

370. MNXR95904_c
   2-Oxoglutarate + 5-Aminopentanoate <-> 5-Oxopentanoate + L-Glutamate  (cytosol)
   Genes: Soil810|Soil810.peg.2332

371. MNXR102248_c
   5-Oxopentanoate + H2O + NAD+ -> 2 H+ + NADH + Glutarate  (cytosol)
   Genes: Soil810|Soil810.peg.1650 or Soil810|Soil810.peg.180 or Soil810|Soil810.peg.312

372. MNXR100212_c
   Glutarate + CoA + ATP -> Glutaryl-CoA + ADP + Phosphate  (cytosol)

373. MNXR115932_c
   2 H+ + Glutaryl-CoA + an oxidized electron-transfer flavoprotein -> CO2 + Crotonoyl-CoA + a reduced electron-transfer flavoprotein  (cytosol)
   Genes: Soil810|Soil810.peg.1270 or Soil810|Soil810.peg.2679 or Soil810|Soil810.peg.2645 or Soil810|Soil810.peg.940 or Soil810|Soil810.peg.2794

374. MNXR109706_c
   H2O + Crotonoyl-CoA <-> 3-Hydroxybutanoyl-CoA  (cytosol)
   Genes: Soil810|Soil810.peg.738 or Soil810|Soil810.peg.1474 or Soil810|Soil810.peg.2655 or Soil810|Soil810.peg.1246 or Soil810|Soil810.peg.3794 or Soil810|Soil810.peg.2398

375. MNXR109694_c
   3-Hydroxybutanoyl-CoA + NADP+ <-> H+ + Acetoacetyl-CoA + NADPH  (cytosol)
   Genes: Soil810|Soil810.peg.1448

376. RXN-20155_c
   Acetyl-CoA + a [protein] S-acetyl-L-cysteine <-> Acetoacetyl-CoA + a [protein]-L-cysteine  (cytosol)
   Genes: Soil810|Soil810.peg.1279 or Soil810|Soil810.peg.2205 or Soil810|Soil810.peg.1457

377. MNXR107256_c
   H+ + Acetoacetyl-CoA + NADPH -> R 3 Hydroxybutanoyl CoA + NADP+  (cytosol)
   Genes: Soil810|Soil810.peg.2100

378. MNXR108069_c
   (S)-3-Hydroxybutanoyl-CoA <-> R 3 Hydroxybutanoyl CoA  (cytosol)
   Genes: Soil810|Soil810.peg.2104

379. MNXR118585_c
   R 3 Hydroxybutanoyl CoA + H2O -> H+ + CoA + R 3 Hydroxybutanoate  (cytosol)
   Genes: Soil810|Soil810.peg.2804

380. MNXR96232_c
   R 3 Hydroxybutanoate + NAD+ <-> H+ + NADH + Acetoacetate  (cytosol)
   Genes: Soil810|Soil810.peg.2100

381. MNXR113893_c
   Acetyl-CoA + (S)-5-amino-3-oxohexanoate <-> Acetoacetate + (S)-3-aminobutanoyl-CoA  (cytosol)
   Genes: Soil810|Soil810.peg.868

382. MNXR95136_c
   CoA + Acetoacetate + ATP -> Diphosphate + Acetoacetyl-CoA + AMP  (cytosol)
   Genes: Soil810|Soil810.peg.373

383. MNXR95193_c
   Acetoacetate + Acetyl-CoA <-> Acetoacetyl-CoA + Acetate  (cytosol)
   Genes: Soil810|Soil810.peg.2689

384. MNXR106951_c
   Acetoacetate + Butanoyl-CoA <-> Acetoacetyl-CoA + butanoate  (cytosol)
   Genes: Soil810|Soil810.peg.2689

385. MNXR100565_c
   H+ + Acetoacetyl-CoA + NADPH -> (S)-3-Hydroxybutanoyl-CoA + NADP+  (cytosol)
   Genes: Soil810|Soil810.peg.1448

386. MNXR100541_c_2
   (S)-3-Hydroxybutanoyl-CoA + NAD+ -> H+ + NADH + Acetoacetyl-CoA  (cytosol)
   Genes: Soil810|Soil810.peg.2104 or Soil810|Soil810.peg.939

387. MNXR139782_c
   O-Acetyl-L-serine + L-Homocysteine <-> H+ + Acetate + L-Cystathionine  (cytosol)
   Genes: Soil810|Soil810.peg.4403 or Soil810|Soil810.peg.175

388. MNXR105307_c
   Acetate + ATP <-> Diphosphate + acetyl AMP  (cytosol)
   Genes: Soil810|Soil810.peg.373

389. MNXR105304_c
   CoA + acetyl AMP <-> AMP + Acetyl-CoA  (cytosol)
   Genes: Soil810|Soil810.peg.373

390. MNXR132738_c
   H2O + Acetyl-CoA + 3-Methyl-2-oxobutanoate -> H+ + CoA + 2 Isopropylmalate  (cytosol)
   Genes: Soil810|Soil810.peg.1804

391. MNXR132709_c
   2 Isopropylmalate <-> 2-Isopropylmaleate + H2O  (cytosol)
   Genes: Soil810|Soil810.peg.1561 or Soil810|Soil810.peg.1560 or (Soil810|Soil810.peg.1561 and Soil810|Soil810.peg.1560)

392. MNXR100827_c
   3-Carboxy-2-hydroxy-4-methylpentanoate <-> 2-Isopropylmaleate + H2O  (cytosol)
   Genes: Soil810|Soil810.peg.1560 and Soil810|Soil810.peg.1561

393. MNXR141683_c
   3 Isopropylmalate <-> 2-Isopropylmaleate + H2O  (cytosol)
   Genes: Soil810|Soil810.peg.1561 or Soil810|Soil810.peg.1560 or (Soil810|Soil810.peg.1560 and Soil810|Soil810.peg.1561)

394. MNXR95220_c
   Acetyl-CoA + Carboxybiotin carboxyl carrier protein -> Malonyl-CoA + Holo carboxylase  (cytosol)
   Genes: Soil810|Soil810.peg.4282 or (Soil810|Soil810.peg.2652 and Soil810|Soil810.peg.2652) or Soil810|Soil810.peg.4282

395. MNXR99386_c
   3 H+ + Decanoate (n-C10:0) + Malonyl-CoA + 2 NADPH -> CoA + CO2 + Dodecanoate (n-C12:0) + H2O + 2 NADP+  (cytosol)
   Genes: Soil810|Soil810.peg.2382 or (Soil810|Soil810.peg.1077 and Soil810|Soil810.peg.2833)

396. MNXR122910_c
   H+ + Malonyl-CoA + hexadecanoyl acp -> a 3-oxooctadecanoyl-[acp] + CoA + CO2  (cytosol)
   Genes: Soil810|Soil810.peg.1843 or Soil810|Soil810.peg.1841

397. MNXR111351_c
   H+ + Malonyl-[acyl-carrier protein] + hexadecanoyl acp <-> a 3-oxooctadecanoyl-[acp] + CO2 + Acyl carrier protein  (cytosol)
   Genes: Soil810|Soil810.peg.1843 or Soil810|Soil810.peg.1841

398. MNXR111352_c
   H+ + a 3-oxooctadecanoyl-[acp] + NADPH <-> NADP+ + (R)-3-Hydroxyoctadecanoyl-[acyl-carrier protein]  (cytosol)
   Genes: Soil810|Soil810.peg.3931 or Soil810|Soil810.peg.2206

399. MNXR110413_c
   Acetyl-CoA + 7 Malonyl-CoA + Acyl carrier protein <-> 7 CoA + 7 CO2 + 3,5,7,9,11,13,15-Heptaoxo-hexadecanoyl-[acp]  (cytosol)
   Genes: Soil810|Soil810.peg.1841

400. MNXR112693_c
   8 Malonyl-CoA + Acyl carrier protein <-> 8 CoA + 8 CO2 + 3,5,7,9,11,13,15-Heptaoxo-hexadecanoyl-[acp]  (cytosol)
   Genes: Soil810|Soil810.peg.1841

401. MNXR122922_c
   H+ + Butyryl ACP + Malonyl-CoA <-> CoA + CO2 + 3-Oxohexanoyl-[acyl-carrier protein]  (cytosol)
   Genes: Soil810|Soil810.peg.1843 or Soil810|Soil810.peg.1841

402. MNXR122923_c
   H+ + Hexanoyl ACP + Malonyl-CoA <-> CoA + CO2 + 3-Oxooctanoyl-[acyl-carrier protein]  (cytosol)
   Genes: Soil810|Soil810.peg.1843 or Soil810|Soil810.peg.1841

403. MNXR122925_c
   H+ + Decanoyl ACP + Malonyl-CoA <-> CoA + CO2 + 3-Oxododecanoyl-[acyl-carrier protein]  (cytosol)
   Genes: Soil810|Soil810.peg.1843 or Soil810|Soil810.peg.1841

404. MNXR122927_c
   H+ + Malonyl-CoA + Myristoyl ACP <-> CoA + CO2 + 3-Oxohexadecanoyl-[acyl-carrier protein]  (cytosol)
   Genes: Soil810|Soil810.peg.1843 or Soil810|Soil810.peg.1841

405. MNXR106487_c
   Pyruvate + Malonyl-CoA <-> Acetyl-CoA + Oxaloacetate  (cytosol)
   Genes: Soil810|Soil810.peg.2726 or Soil810|Soil810.peg.2652

406. MNXR100736_c
   Acetyl-CoA + L-Homoserine -> CoA + O Acetyl L homoserine C6H11NO4  (cytosol)
   Genes: Soil810|Soil810.peg.2958

407. MNXR138035_c
   O Acetyl L homoserine C6H11NO4 + Hydrogen sulfide -> H+ + Acetate + L-Homocysteine  (cytosol)

408. MNXR138197_c
   L-Serine + L-Homocysteine -> H2O + L-Cystathionine  (cytosol)
   Genes: Soil810|Soil810.peg.4403

409. MNXR97012_c
   H2O + L-Cystathionine -> Ammonium + 2-Oxobutanoate + L-Cysteine  (cytosol)
   Genes: Soil810|Soil810.peg.1565

410. MNXR102133_c
   CoA + 2-Oxobutanoate + NAD+ -> NADH + CO2 + Propanoyl-CoA  (cytosol)
   Genes: Soil810|Soil810.peg.118

411. MNXR101664_c
   CoA + NAD+ + Propanal <-> H+ + NADH + Propanoyl-CoA  (cytosol)
   Genes: Soil810|Soil810.peg.2333

412. MNXR103100_c
   ATP + Bicarbonate + Propanoyl-CoA -> H+ + ADP + (S)-Methylmalonyl-CoA + Phosphate  (cytosol)
   Genes: Soil810|Soil810.peg.2636 or Soil810|Soil810.peg.2646 or Soil810|Soil810.peg.3800

413. MNXR101657_c
   (R)-Methylmalonyl-CoA <-> (S)-Methylmalonyl-CoA  (cytosol)
   Genes: Soil810|Soil810.peg.1456 or Soil810|Soil810.peg.3957

414. MNXR106756_c
   Pyruvate + (S)-Methylmalonyl-CoA <-> Oxaloacetate + Propanoyl-CoA  (cytosol)
   Genes: Soil810|Soil810.peg.2726

415. MNXR103099_c
   ATP + Oxaloacetate -> CO2 + ADP + Phosphoenolpyruvate  (cytosol)
   Genes: Soil810|Soil810.peg.184

416. MNXR97218_c
   H2O + D-Erythrose 4-phosphate + Phosphoenolpyruvate -> 2-Dehydro-3-deoxy-D-arabino-heptonate 7-phosphate + Phosphate  (cytosol)
   Genes: Soil810|Soil810.peg.2031